Gut microbiome atlas model msp_0905c: Pantothenate and CoA biosynthesis
Organism: Treponema succinifaciens (metagenomic species pangenome msp_0905c)
12 reactions.
The model file names no subsystems; reactions are grouped by the subsystem or pathway that their identifiers have in BiGG, VMH, KEGG or MetaCyc, so a group may be only a fragment of its pathway.

1. 2-Acetolactate pyruvate-lyase (carboxylating), EC 2.2.1.6, 4.1.3.18
   2 Pyruvate + H+ → CO2 + ALCTT  (cytosol)

2. 2,3-Dihydroxy-3-methylbutanoate:NADP+ oxidoreductase (isomerizing), EC 1.1.1.86
   NADPH + H+ + ALCTT → NADP + 2,3-Dihydroxy-isovalerate  (cytosol)

3. 2,3-Dihydroxy-3-methylbutanoate hydro-lyase, EC 4.2.1.9
   2,3-Dihydroxy-isovalerate → H2O + 3-Methyl-2-oxobutanoate  (cytosol)

4. (R)-Pantoate:NADP+ 2-oxidoreductase, EC 1.1.1.169
   NADPH + H+ + 2-Dehydropantoate → NADP + Pantoate  (cytosol)

5. ATP:pantothenate 4'-phosphotransferase, EC 2.7.1.33, 2.7.1.34
   ATP + Pantetheine → ADP + Phosphopantetheine  (cytosol)

6. ATP:pantetheine-4'-phosphate adenylyltransferase, EC 2.7.7.3
   ATP + Phosphopantetheine ⇌ PPi + Dephospho-CoA  (cytosol)

7. ATP:dephospho-CoA 3'-phosphotransferase, EC 2.7.1.24
   ATP + Dephospho-CoA → ADP + CoA  (cytosol)

8. ATP:pantothenate 4'-phosphotransferase, EC 2.7.1.33
   ATP + N-Pantothenoylcysteine ⇌ ADP + (R)-4'-Phosphopantothenoyl-L-cysteine  (cytosol)

9. N-[(R)-4'-Phosphopantothenoyl]-L-cysteine carboxy-lyase, EC 4.1.1.36
   H+ + (R)-4'-Phosphopantothenoyl-L-cysteine → CO2 + Phosphopantetheine  (cytosol)

10. CoA:apo-[acyl-carrier-protein] pantetheinephosphotransferase, EC 2.7.8.7
   CoA + apo-ACP → Adenosine 3-5-bisphosphate + ACP  (cytosol)

11. ATP:pantothenate 4'-phosphotransferase, EC 2.7.1.33
   ATP + PAN → ADP + 4-phosphopantothenate  (cytosol)

12. phosphopantothenate-cysteine ligase, EC 6.3.2.5
   CTP + L-Cysteine + 4-phosphopantothenate → PPi + CMP + (R)-4'-Phosphopantothenoyl-L-cysteine  (cytosol)